quinate degradation II in an organism or community that the file does not name
Subsystem of L_lactis_310 (DriesClose/Validation-PaRMMoSaHN), a genome-scale metabolic model of an organism or community that the file does not name. It holds 5 reactions and 2 genes.

1. L-quinate:NAD+ 3-oxidoreductase, EC 1.1.1.282
   NAD + Quinate <-> H+ + NADH + 5-Dehydroquinate  (cytosol)
   Genes: MAHDIM_09990

2. 3-Dehydroquinate hydro-lyase, EC 4.2.1.10
   5-Dehydroquinate -> H2O + 3-Dehydroshikimate  (cytosol)
   Genes: MAHDIM_09260

3. Shikimate:NADP+ 3-oxidoreductase, EC 1.1.1.25
   NADP + Shikimate <-> H+ + NADPH + 3-Dehydroshikimate  (cytosol)
   Genes: MAHDIM_09990

4. shikimate:NAD+ 3-oxidoreductase, EC 1.1.1.282
   NAD + Shikimate <-> H+ + NADH + 3-Dehydroshikimate  (cytosol)
   Genes: MAHDIM_09990

5. L-quinate:NADP+ 3-oxidoreductase, EC 1.1.1.282
   NADP + Quinate <-> H+ + NADPH + 5-Dehydroquinate  (cytosol)
   Genes: MAHDIM_09990

Genes: MAHDIM_09990, MAHDIM_09260